# Cardiolipin Biosynthesis CL(12:0/i-14:0/16:0/a-21:0) (SMP0193566)

Organism: Homo sapiens
Category: Metabolite Pathway / Metabolic

## Description
Cardiolipin (CL) is an important component of the inner mitochondrial membrane where it constitutes about 20% of the total lipid composition. It is essential for the optimal function of numerous enzymes that are involved in mitochondrial energy metabolism (Wikipedia). Cardiolipin biosynthesis occurs mainly in the mitochondria, but there also exists an alternative synthesis route for CDP-diacylglycerol that takes place in the endoplasmic reticulum. This second route may supplement this pathway. All membrane-localized enzymes are coloured dark green in the image. First, dihydroxyacetone phosphate (or glycerone phosphate) from glycolysis is used by the cytosolic enzyme glycerol-3-phosphate dehydrogenase [NAD(+)] to synthesize sn-glycerol 3-phosphate. Second, the mitochondrial outer membrane enzyme glycerol-3-phosphate acyltransferase esterifies an acyl-group to the sn-1 position of sn-glycerol 3-phosphate to form 1-acyl-sn-glycerol 3-phosphate (lysophosphatidic acid or LPA). Third, the enzyme 1-acyl-sn-glycerol-3-phosphate acyltransferase converts LPA into phosphatidic acid (PA or 1,2-diacyl-sn-glycerol 3-phosphate) by esterifying an acyl-group to the sn-2 position of the glycerol backbone. PA is then transferred to the inner mitochondrial membrane to continue cardiolipin synthesis. Fourth, magnesium-dependent phosphatidate cytidylyltransferase catalyzes the conversion of PA into CDP-diacylglycerol. Fifth, CDP-diacylglycerol--glycerol-3-phosphate 3-phosphatidyltransferase synthesizes phosphatidylglycerophosphate (PGP). Sixth, phosphatidylglycerophosphatase and protein-tyrosine phosphatase dephosphorylates PGP to form phosphatidylglycerol (PG). Last, cardiolipin synthase catalyzes the synthesis of cardiolipin by transferring a phosphatidyl group from a second CDP-diacylglycerol to PG. It requires a divalent metal cation cofactor.

## Reactions among these elements
1. Dihydroxyacetone phosphate + NADH => Glycerol 3-phosphate + NAD; catalysed by Glycerol-3-phosphate dehydrogenase [NAD(+)], cytoplasmic (GPD1)
2. Lauroyl-CoA + Glycerol 3-phosphate => Coenzyme A + LysoPA(12:0/0:0); catalysed by Glycerol-3-phosphate acyltransferase (GPAM), glycerol-3-phosphate acyltransferase

## Proteins
Glycerol-3-phosphate dehydrogenase [NAD(+)], cytoplasmic (GPD1, P21695); 1-Acyl-sn-glycerol-3-phosphate acyltransferase epsilon (AGPAT5, Q9NUQ2); Phosphatidate cytidylyltransferase 2 (CDS2, O95674); CDP-diacylglycerol--glycerol-3-phosphate 3-phosphatidyltransferase, mitochondrial (PGS1, Q32NB8); Phosphatidylglycerophosphatase and protein-tyrosine phosphatase 1 (PTPMT1, Q8WUK0); Cardiolipin synthase (CRLS1, Q9UJA2); Glycerol-3-phosphate acyltransferase

## Genes in the diagram
GPAM

## Metabolites
Coenzyme A; Cytidine monophosphate; Cytidine triphosphate; Dihydroxyacetone phosphate; Glycerol 3-phosphate; Hydrogen Ion; Isotetradecanoyl-CoA; Lauroyl-CoA; LysoPA(12:0/0:0); NAD; NADH; PG(16:0/16:0); Phosphate; Pyrophosphate; Water

## References
PMID 16678169, PMID 21173190, PMID 22409430, PMID 18238778, PMID 16460752, PMID 24549054, PMID 7772607, PMID 14702039, PMID 17974005